Quorum sensing - Buchnera aphidicola JF98 (Acyrthosiphon pisum)
KEGG pathway baw02024
Organism: Buchnera aphidicola JF98 (Acyrthosiphon pisum) (Prokaryotes > Bacteria > Enterobacteria > Buchnera)
Projected from a reference pathway through KEGG orthologs, so not all of it need apply to this organism.
Class: Cellular Processes > Cellular community - prokaryotes

[Genes]
ribA (CWU_01775): GTP cyclohydrolase II [K01497; EC 3.5.4.25]
secE (CWU_00240): preprotein translocase subunit SecE [K03073]
secG (CWU_02485): preprotein translocase subunit SecG [K03075]
secY (CWU_03290): preprotein translocase subunit SecY [K03076]
CWU_00860: subunit of SecD-SecF-Yajc-YidC secretion complex [K03210]
CWU_01295: preprotein translocase subunit SecA [K03070; EC 7.4.2.8]
CWU_00135: cell division protein FtsY [K03110]
CWU_00295: preprotein translocase subunit SecB [K03071]
